328812.163 (emmamglass/ProbioticsAndWomensHealth): genome-scale metabolic model of Parabacteroides goldsteinii
File 328812.163.sbml in the GitHub repository emmamglass/ProbioticsAndWomensHealth.

The model has 1213 reactions, 1293 metabolites and 1262 genes. Metabolites by compartment: cytosol 1247, extracellular 46.
The model file names no subsystems; reactions are grouped by the subsystem or pathway that their identifiers have in BiGG, VMH, KEGG or MetaCyc, so a group may be only a fragment of its pathway.

Subsystems (reactions, genes):
- Reactions with no subsystem: 105, 227
- Purine metabolism: 75, 104
- Pyrimidine metabolism: 61, 47
- Exchange and demand reactions: 47, 0
- Fatty acid biosynthesis: 42, 24
- Transport: 39, 0
- Porphyrin and chlorophyll metabolism: 31, 47
- Arginine and proline metabolism: 28, 28
- Glycine, serine and threonine metabolism: 26, 37
- Glycolysis / Gluconeogenesis: 24, 54
- Cysteine and methionine metabolism: 23, 42
- Amino sugar and nucleotide sugar metabolism: 23, 64
- Phenylalanine, tyrosine and tryptophan biosynthesis: 21, 24
- Pentose phosphate pathway: 20, 28
- Galactose metabolism: 20, 61
- Alanine, aspartate and glutamate metabolism: 20, 40
- Ubiquinone and other terpenoid-quinone biosynthesis: 20, 29
- Lipopolysaccharide biosynthesis: 20, 22
- Glycerophospholipid metabolism: 20, 16
- Metabolism of xenobiotics by cytochrome P450: 20, 5
- Pentose and glucuronate interconversions: 19, 25
- Fructose and mannose metabolism: 18, 35
- One carbon pool by folate: 17, 14
- Nicotinate and nicotinamide metabolism: 17, 17
- Pyruvate metabolism: 17, 26
- Valine, leucine and isoleucine biosynthesis: 17, 11
- Folate biosynthesis: 16, 18
- Valine, leucine and isoleucine degradation: 16, 16
- Lysine biosynthesis: 15, 19
- Histidine metabolism: 14, 16
- Vitamin B6 metabolism: 14, 13
- Pantothenate and CoA biosynthesis: 13, 17
- Starch and sucrose metabolism: 13, 43
- Terpenoid backbone biosynthesis: 12, 12
- Citrate cycle (TCA cycle): 11, 21
- Glyoxylate and dicarboxylate metabolism: 11, 22
- Drug metabolism - other enzymes: 10, 16
- Riboflavin metabolism: 10, 15
- Phenylalanine metabolism: 9, 16
- Propanoate metabolism: 9, 11
- Streptomycin biosynthesis: 8, 35
- Glycerolipid metabolism: 8, 18
- Glutathione metabolism: 8, 10
- Methane metabolism: 8, 17
- Thiamine metabolism: 8, 17
- Biotin metabolism: 7, 8
- Sulfur metabolism: 7, 11
- Fatty Acid Degradation: 7, 5
- Fatty acid elongation: 7, 1
- Ascorbate and aldarate metabolism: 7, 8
- Sphingolipid metabolism: 6, 62
- Inositol phosphate metabolism: 6, 25
- Selenocompound metabolism: 6, 27
- Nitrogen metabolism: 6, 15
- Peptidoglycan biosynthesis: 6, 11
- Tryptophan metabolism: 6, 5
- Chlorocyclohexane and chlorobenzene degradation: 6, 4
- Glucosinolate biosynthesis: 6, 1
- Taurine and hypotaurine metabolism: 5, 4
- beta-Alanine metabolism: 4, 5
- D-Glutamine and D-glutamate metabolism: 4, 5
- Primary bile acid biosynthesis: 4, 2
- Benzoate degradation: 4, 5
- Drug metabolism - cytochrome P450: 4, 5
- Tyrosine metabolism: 4, 3
- Phosphonate and phosphinate metabolism: 4, 4
- Toluene degradation: 4, 4
- Steroid hormone biosynthesis: 3, 4
- Cyanoamino acid metabolism: 3, 12
- Nitrotoluene degradation: 3, 1
- Retinol metabolism: 3, 2
- dTDP-3-acetamido-alpha-D-fucose biosynthesis: 3, 3
- D-Alanine metabolism: 3, 6
- Lipoic acid metabolism: 3, 4
- Monoterpenoid biosynthesis: 3, 1
- Ether lipid metabolism: 3, 2
- fatty acid beta-oxidation II (peroxisome): 3, 2
- Phenylpropanoid biosynthesis: 2, 12
- Butirosin and neomycin biosynthesis: 2, 7
- Carbon fixation in photosynthetic organisms: 2, 4
- molybdenum cofactor biosynthesis: 2, 3
- Chloroalkane and chloroalkene degradation: 2, 4
- Biosynthesis of type II polyketide products: 2, 2
- Fluorobenzoate degradation: 2, 3
- Limonene and pinene degradation: 2, 2
- Aminobenzoate degradation: 2, 2
- Arachidonic acid metabolism: 2, 1
- Naphthalene degradation: 2, 1
- capsaicin biosynthesis: 2, 0
- Biosynthesis of 12-, 14- and 16-membered macrolides: 1, 1
- superpathway of cytosolic glycolysis (plants), pyruvate dehydrogenase and TCA cycle: 1, 3
- Biosynthesis of unsaturated fatty acids: 1, 9
- N-Glycan biosynthesis: 1, 7
- lactose degradation II: 1, 31
- enterobacterial common antigen biosynthesis: 1, 9
- Glycosphingolipid biosynthesis - ganglio series: 1, 24
- unsaturated, even numbered fatty acid beta-oxidation: 1, 1
- cyanate degradation: 1, 2
- Flavone and flavonol biosynthesis: 1, 2
- Polyketide sugar unit biosynthesis: 1, 1
- glycerol degradation V: 1, 2
- pyruvate fermentation to acetate and lactate I: 1, 2
- superpathway of seleno-compound metabolism: 1, 2
- Butanoate metabolism: 1, 1
- C5-Branched dibasic acid metabolism: 1, 2
- Polycyclic aromatic hydrocarbon degradation: 1, 1
- Lysine degradation: 1, 1
- Biosynthesis of ansamycins: 1, 1
- Biosynthesis of type II polyketide backbone: 1, 1
- Caprolactam degradation: 1, 3
- Kdo transfer to lipid IVA III (Chlamydia): 1, 2
- S-methyl-5'-thioadenosine degradation III: 1, 1
- Styrene degradation: 1, 1
- beta-alanine biosynthesis II: 1, 3
- superpathway of (Kdo)2-lipid A biosynthesis: 1, 1
- nylon-6 oligomer degradation: 1, 1
- Penicillin and cephalosporin biosynthesis: 1, 1
- L-lysine biosynthesis I: 1, 0
- urea degradation II: 1, 0
- iron reduction and absorption: 1, 0
- glycolate degradation II: 1, 0
- nitrogen fixation II (flavodoxin): 1, 0
- 1,3-propanediol biosynthesis (engineered): 1, 0
- assimilatory sulfate reduction II: 1, 0
- nitrite-dependent anaerobic methane oxidation: 1, 0

Biomass reaction Biomass Reaction: 0.4 Protein biosynthesis + 0.15 RNA transcription + 0.05 DNA replication + 0.05 Lipid + 0.2 Cofactor Pool + 20 H2O + 20 ATP => Biomass + 20 ADP + 20 Phosphate